One subsystem of Gut microbiome atlas model msp_0043, a genome-scale metabolic model of Bacteroides coprocola (metagenomic species pangenome msp_0043): 8 reactions.
The model file names no subsystems; reactions are grouped by the subsystem or pathway that their identifiers have in BiGG, VMH, KEGG or MetaCyc, so a group may be only a fragment of its pathway.

1. acetaldehyde:NAD+ oxidoreductase (CoA-acetylating), EC 1.2.1.10
   NAD + CoA + Acetaldehyde -> NADH + Acetyl-CoA + H+  (cytosol)

2. L-Phenylalanine:2-oxoglutarate aminotransferase, EC 2.6.1.1, 2.6.1.1, 2.6.1.9, 2.6.1.5, 2.6.1.57, 2.6.1.58, 2.6.1.9
   2-Oxoglutarate + L-Phenylalanine <-> L-Glutamate + Phenylpyruvate  (cytosol)

3. 4-hydroxy-2-oxopentanoate pyruvate-lyase, EC 4.1.3.39
   Pyruvate + Acetaldehyde <-> 4-Hydroxy-2-oxovalerate  (cytosol)

4. Phenylpyruvate keto-enol-isomerase, EC 5.3.2.1
   enol-Phenylpyruvate -> Phenylpyruvate  (cytosol)

5. S-Adenosyl-L-methionine:caffeoyl-CoA 3-O-methyltransferase, EC 2.1.1.104
   S-Adenosyl-L-methionine + Caffeoyl-CoA -> S-Adenosyl-homocysteine + H+ + Feruloyl-CoA  (cytosol)

6. Phenylpropanoate:NAD+ delta2-oxidoreductase, EC 1.3.1.31
   NADH + H+ + (E)-Cinnamate -> NAD + Phenylpropanoate  (cytosol)

7. 2-phenylacetamide amidohydrolase, EC 3.5.1.4
   H2O + H+ + 2-Phenylacetamide <-> NH3 + PACT  (cytosol)

8. Phenylacetate:CoA ligase, EC 6.2.1.30
   ATP + CoA + PACT -> PPi + AMP + Phenylacetyl-CoA  (cytosol)

Subsystem: Phenylalanine metabolism